Model Exported from COBRA Toolbox (davinsaviro/21soilGEMs): Biosynthesis of various secondary metabolites - part 1
Organism: an organism or community that the file does not name
9 reactions and 3 genes.

1. 1-deoxy-11-oxopentalenate,NADH:oxygen oxidoreductase (pentalenolactone-D forming) (R10154)
   NADPH + Oxygen + H+ + 1-Deoxy-11-oxopentalenate <-> H2O + NADP+ + Pentalenolactone D  (cytoplasm)
   Genes: Cau_ji_chr_2563
   Note: Included by getKEGGModelForOrganism (using HMMs)

2. 1-deoxy-11-oxopentalenate,NADH:oxygen oxidoreductase (neopentalenolactone-D forming) (R10155)
   NADPH + Oxygen + H+ + 1-Deoxy-11-oxopentalenate <-> H2O + NADP+ + Neopentalenolactone D  (cytoplasm)
   Genes: Cau_ji_chr_2563
   Note: Included by getKEGGModelForOrganism (using HMMs)

3. 1-deoxypentalenate,reduced ferredoxin:oxygen oxidoreductase (R10158)
   Oxygen + Reduced ferredoxin + 1-Deoxypentalenate <-> H2O + Oxidized ferredoxin + Pentalenate  (cytoplasm)
   Genes: Cau_ji_chr_0427
   Note: Included by getKEGGModelForOrganism (using HMMs)

4. monacolin L acid,[reduced NADPH---hemoprotein reductase]:oxygen oxidoreductase (8-hydroxylating) (R10794)
   Oxygen + [Reduced NADPH---hemoprotein reductase] + Monacolin L acid <-> H2O + [Oxidized NADPH---hemoprotein reductase] + Monacolin J acid  (cytoplasm)
   Genes: Cau_ji_chr_4201
   Note: Included by getKEGGModelForOrganism (using HMMs)

5. dihydromonacolin L acid,[reduced NADPH---hemoprotein reductase]:oxygen oxidoreductase (3-hydroxylating) (R10791)
   Oxygen + [Reduced NADPH---hemoprotein reductase] + Dihydromonacolin L acid <-> H2O + [Oxidized NADPH---hemoprotein reductase] + 3alpha-Hydroxy-3,5-dihydromonacolin L acid  (cytoplasm)
   Genes: Cau_ji_chr_4201
   Note: Included by getKEGGModelForOrganism (using HMMs)

6. monacolin-J-acid:(S)-2-methylbutanoyl-[acp] (S)-2-methylbutanoyltransferase (R11126)
   Monacolin J acid + (S)-2-Methylbutanoyl-[acp] <-> Acyl-carrier protein + Lovastatin acid  (cytoplasm)
   Genes: Cau_ji_chr_4201
   Note: Included by getKEGGModelForOrganism (using HMMs)

7. acyl-CoA:malonyl-CoA C-acyltransferase (dihydromonacolin L-[acp]-forming) (R07251)
   11 NADPH + S-Adenosyl-L-methionine + 10 H+ + 9 Malonyl-CoA + Acyl-carrier protein <-> 6 H2O + 11 NADP+ + 9 CoA + 9 CO2 + S-Adenosyl-L-homocysteine + Dihydromonacolin L-[acyl-carrier protein]  (cytoplasm)
   Genes: Cau_ji_chr_4201
   Note: Included by getKEGGModelForOrganism (using HMMs)

8. malonyl-CoA:malonyl-CoA C-acyltransferase (decarboxylating, methylating, 2-methylbutanoate-forming) (R11445)
   2 NADPH + S-Adenosyl-L-methionine + 2 H+ + 2 Malonyl-CoA + Acyl-carrier protein <-> H2O + 2 NADP+ + 2 CoA + 2 CO2 + S-Adenosyl-L-homocysteine + (S)-2-Methylbutanoyl-[acp]  (cytoplasm)
   Genes: Cau_ji_chr_4201
   Note: Included by getKEGGModelForOrganism (using HMMs)

9. dihydromonacolin L-[acyl-carrier protein] hydrolase (R11187)
   H2O + Dihydromonacolin L-[acyl-carrier protein] <-> Acyl-carrier protein + Dihydromonacolin L acid  (cytoplasm)
   Genes: Cau_ji_chr_4201
   Note: Included by getKEGGModelForOrganism (using HMMs)

Genes: Cau_ji_chr_4201, Cau_ji_chr_2563, Cau_ji_chr_0427